Cardiolipin Biosynthesis CL(a-13:0/18:0/i-22:0/25:0) (SMP0320074)

Organism: Mus musculus
Category: Metabolite Pathway / Metabolic

Summary
Cardiolipin (CL) is an important component of the inner mitochondrial membrane where it constitutes about 20% of the total lipid composition. It is essential for the optimal function of numerous enzymes that are involved in mitochondrial energy metabolism (Wikipedia). Cardiolipin biosynthesis occurs mainly in the mitochondria, but there also exists an alternative synthesis route for CDP-diacylglycerol that takes place in the endoplasmic reticulum. This second route may supplement this pathway. All membrane-localized enzymes are coloured dark green in the image. First, dihydroxyacetone phosphate (or glycerone phosphate) from glycolysis is used by the cytosolic enzyme glycerol-3-phosphate dehydrogenase [NAD(+)] to synthesize sn-glycerol 3-phosphate. Second, the mitochondrial outer membrane enzyme glycerol-3-phosphate acyltransferase esterifies an acyl-group to the sn-1 position of sn-glycerol 3-phosphate to form 1-acyl-sn-glycerol 3-phosphate (lysophosphatidic acid or LPA). Third, the enzyme 1-acyl-sn-glycerol-3-phosphate acyltransferase converts LPA into phosphatidic acid (PA or 1,2-diacyl-sn-glycerol 3-phosphate) by esterifying an acyl-group to the sn-2 position of the glycerol backbone. PA is then transferred to the inner mitochondrial membrane to continue cardiolipin synthesis. Fourth, magnesium-dependent phosphatidate cytidylyltransferase catalyzes the conversion of PA into CDP-diacylglycerol. Fifth, CDP-diacylglycerol--glycerol-3-phosphate 3-phosphatidyltransferase synthesizes phosphatidylglycerophosphate (PGP). Sixth, phosphatidylglycerophosphatase and protein-tyrosine phosphatase dephosphorylates PGP to form phosphatidylglycerol (PG). Last, cardiolipin synthase catalyzes the synthesis of cardiolipin by transferring a phosphatidyl group from a second CDP-diacylglycerol to PG. It requires a divalent metal cation cofactor.

Proteins
Glycerol-3-phosphate dehydrogenase [NAD(+)], cytoplasmic (Gpd1, P13707); Glycerol-3-phosphate dehydrogenase [NAD(+)], cytoplasmic (Gpd1, Q5DTS5); 1-Acyl-sn-glycerol-3-phosphate acyltransferase epsilon (Agpat5, Q9D1E8); 1-acyl-sn-glycerol-3-phosphate acyltransferase epsilon (Agpat5, Q8CGN6); Phosphatidate cytidylyltransferase 2 (Cds2, Q99L43); Phosphatidate cytidylyltransferase 2 (Cds2, Q6NSU1); CDP-diacylglycerol--glycerol-3-phosphate 3-phosphatidyltransferase, mitochondrial (Pgs1, Q8BHF7); CDP-diacylglycerol--glycerol-3-phosphate 3-phosphatidyltransferase, mitochondrial (Pgs1, Q8R4R7); Phosphatidylglycerophosphatase and protein-tyrosine phosphatase 1 (Ptpmt1, Q66GT5); Phosphatidylglycerophosphatase and protein-tyrosine phosphatase 1 (Ptpmt1, Q9D622); Glycerol-3-phosphate acyltransferase; Cardiolipin synthase

Genes in the diagram
Gpam, Crls1

Metabolites
Anteisotridecanoyl-CoA; Coenzyme A; Cytidine monophosphate; Cytidine triphosphate; Dihydroxyacetone phosphate; Glycerol 3-phosphate; Hydrogen Ion; LysoPA(a-13:0/0:0); NAD; NADH; PG(16:0/16:0); Phosphate; Pyrophosphate; Stearoyl-CoA; Water

Reactions among these elements
1. Dihydroxyacetone phosphate + NADH => Glycerol 3-phosphate + NAD; catalysed by Glycerol-3-phosphate dehydrogenase [NAD(+)], cytoplasmic (Gpd1)
2. Anteisotridecanoyl-CoA + Glycerol 3-phosphate => Coenzyme A + LysoPA(a-13:0/0:0); catalysed by Glycerol-3-phosphate acyltransferase

References
PMID 3027100, PMID 3755721, PMID 3015943, PMID 1721057, PMID 16682971, PMID 16141072